Inorganic Ion Transport and Metabolism in Prevotella salivae DSM 15606
Subsystem of EMBL GEMs Prevotella salivae DSM 15606, a genome-scale metabolic model of Prevotella salivae DSM 15606. It holds 19 reactions and 8 genes.
The model file names no subsystems; reactions are grouped by the subsystem or pathway that their identifiers have in BiGG, VMH, KEGG or MetaCyc, so a group may be only a fragment of its pathway.

1. Calcium / sodium antiporter (1:1) (CAt6pp)
   Calcium [cytosol] + Sodium [periplasm] ⇌ Sodium [cytosol] + Calcium [periplasm]

2. Cadmium (+2) transport in via permease (no H+) (CD2tpp)
   Cadmium [periplasm] → Cadmium [cytosol]

3. Chloride transport out via proton antiport (2:1) (periplasm) (CLt3_2pp)
   H+ [cytosol] + 2 Chloride [periplasm] → 2 Chloride [cytosol] + H+ [periplasm]

4. Cobalt transport in via permease (no H+) (COBALT2tpp)
   Co2+ [periplasm] → Co2+ [cytosol]

5. Copper transport in via permease (no H+) (CU2tpp)
   Cu2+ [periplasm] → Cu2+ [cytosol]

6. Iron (II) transport via ABC system (periplasm) (FE2abcpp)
   ATP [cytosol] + H2O [cytosol] + Fe2+ [periplasm] → ADP [cytosol] + Fe2+ [cytosol] + H+ [cytosol] + Phosphate [cytosol]
   Genes: WP_007135459.1

7. Fe-enterobactin transport via ABC system (periplasm) (FEENTERabcpp), EC 3.6.3.34
   ATP [cytosol] + H2O [cytosol] + Fe-enterobactin [periplasm] → ADP [cytosol] + Fe-enterobactin [cytosol] + H+ [cytosol] + Phosphate [cytosol]

8. Fe-enterobactin reduction (Fe(III)-unloading) (FEENTERR1)
   FADH2 + 2 Fe-enterobactin → 2 Enterochelin + FAD + 2 Fe2+ + 2 H+  (cytosol)

9. Enterochelin transport (secretion periplasm) (FEENTERtex)
   Enterochelin [periplasm] + H+ [periplasm] → H+ [cytosol] + Enterochelin [extracellular space]
   Genes: WP_007134003.1

10. Potassium transport in via proton symport (periplasm) (Kt2pp)
   H+ [periplasm] + Potassium [periplasm] → H+ [cytosol] + Potassium [cytosol]
   Genes: WP_007133307.1 or WP_007135789.1 or (WP_007135788.1 and WP_007135789.1)

11. Magnesium (Mg+2) ABC transporter (ubtake, periplasm) (MG2uabcpp), EC 3.6.3.2
   ATP [cytosol] + H2O [cytosol] + Magnesium [periplasm] → ADP [cytosol] + H+ [cytosol] + Magnesium [cytosol] + Phosphate [cytosol]
   Genes: WP_007134880.1

12. Sodium transport out via proton antiport (cytoplasm to periplasm) (NAt3pp)
   Sodium [cytosol] + H+ [periplasm] → H+ [cytosol] + Sodium [periplasm]
   Genes: WP_007135359.1

13. Ammonia reversible transport (periplasm) (NH4tpp)
   Ammonium [periplasm] ⇌ Ammonium [cytosol]
   Genes: none (spontaneous)

14. Nickle (Ni+2) transport out via proton antiport (periplasm) (NI2t3pp)
   Nickel [cytosol] + H+ [periplasm] → H+ [cytosol] + Nickel [periplasm]

15. Salmochelin S4 Fe III transport via ABC system periplasm (SALCHS4FEabcpp)
   ATP [cytosol] + H2O [cytosol] + Salmochelin-S4-Fe-III [periplasm] → ADP [cytosol] + H+ [cytosol] + Phosphate [cytosol] + Salmochelin-S4-Fe-III [cytosol]

16. Salmochelin S4 Fe III reduction Fe III unloading (SALCHS4FER1)
   FADH2 + 2 Salmochelin-S4-Fe-III → FAD + 2 Fe2+ + 2 H+ + 2 Salmochelin-S4  (cytosol)

17. Salmochelin S4 transport secretion periplasm (SALCHS4tex)
   H+ [periplasm] + Salmochelin-S4 [periplasm] → H+ [cytosol] + Salmochelin-S4 [extracellular space]

18. Sulfate transport via ABC system (periplasm) (SULabcpp), EC 3.6.3.25
   ATP [cytosol] + H2O [cytosol] + Sulfate [periplasm] → ADP [cytosol] + H+ [cytosol] + Phosphate [cytosol] + Sulfate [cytosol]

19. Zinc (Zn+2) ABC transporter, efflux (periplasm) (ZN2abcpp), EC 3.6.3.5
   ATP [cytosol] + H2O [cytosol] + Zinc [cytosol] → ADP [cytosol] + H+ [cytosol] + Phosphate [cytosol] + Zinc [periplasm]
   Genes: WP_007134850.1

Genes: WP_007135459.1, WP_007134003.1, WP_007133307.1, WP_007135789.1, WP_007135788.1, WP_007134880.1, WP_007135359.1, WP_007134850.1